One subsystem of Methanobrevibacter ruminantium M1 (igem-waterloo/uwaterloo-igem-2024), a genome-scale metabolic model of Methanobrevibacter ruminantium M1: 3 reactions and 3 genes.

1. L-Homocysteine hydrogen-sulfide-lyase (deaminating)
   H2O + L-homocysteine <=> 2-Oxobutanoate + Hydrogen sulfide + Ammonium  (cytoplasm)
   Genes: unknown gene

2. Thiosulfate thiol sulfurtransferase
   2 Reduced glutathione + thiosulfate(2-) <=> Oxidized glutathione + Hydrogen sulfide + Sulfite  (cytoplasm)
   Genes: g.224117.CDS.1012

3. Thioredoxin reductase (EC 1.8.1.9)
   H+ + NADPH + Oxidized thioredoxin <=> NADP+ + Reduced thioredoxin  (cytoplasm)
   Genes: g.224117.CDS.2168 or g.224117.CDS.1910

Genes: g.224117.CDS.2168, g.224117.CDS.1910, g.224117.CDS.1012

Subsystem: Sulfur metabolism